One subsystem of AGORA2 Salmonella enterica subsp enterica serovar Anatum str 06 0532, a genome-scale metabolic model of Salmonella enterica subsp enterica serovar Anatum str 06 0532, version 2.01: 48 reactions and 41 genes.

- Aldophosphamide + H+ + NADH <=> Alcophosphamide + NAD+ in the cytosol. alcophosphamide:NAD+ oxidoreductase, encoded by WP_000152557.1 or L089_RS0117540 or L089_RS0116590 or WP_000864924.1 or L089_RS0105025.
- H2O + NAD+ + o-Formylbenzoic acid <=> 2 H+ + NADH + Phthalate in the cytosol. 2-carboxybenzaldehyde dehydrogenase, encoded by L089_RS0111985 or WP_000799937.1 or WP_001289138.1.
- 2-Hydroxy-6-oxo-6-(2-carboxyphenyl)-hexa-2,4-dienoate + H2O <=> H+ + 2-Oxopent-4-enoate + Phthalate in the cytosol. 2-Hydroxy-6-oxo-6-(2-carboxyphenyl)-hexa-2,4-dienoate hydrolase, encoded by WP_023243949.1 or L089_RS0102550.
- 2-Hydroxy-6-oxo-(2-aminophenyl)-hexa-2,4-dienoate + H2O <=> anthranilate + H+ + 2-Oxopent-4-enoate in the cytosol. 2-Hydroxy-6-oxo-(2-aminophenyl)-hexa-2,4-dienoate benzoylhydrolase, encoded by L089_RS0102550 or WP_023243949.1.
- 2-Hydroxy-6-oxo-octa-2,4-dienoate + H2O <=> H+ + 2-Oxopent-4-enoate + Propionate in the cytosol. 2-Hydroxy-6-oxo-octa-2,4-dienoate acylhydrolase, encoded by WP_023243949.1 or L089_RS0102550.
- H+ + 2,3,5-Trichloro-cis,cis-muconate <=> Hydrochloric Acid + 2,5-Dichloro-carboxymethylenebut-2-en-4-olide in the cytosol. 2-chloro-2,5-dihydro-5-oxofuran-2-acetate lyase, encoded by WP_001129708.1.
- 3-Chloro-cis,cis-muconate + H+ <=> Hydrochloric Acid + 4-Carboxymethylenebut-2-en-4-olide in the cytosol. 3-Chloro-cis,cis-muconate cycloisomerisation, encoded by WP_001129708.1.
- Hydrochloric Acid + trans-2-Chlorodienelactone <=> 2,5-Dichloro-cis,cis-muconate + H+ in the cytosol. 2,5-Dichloro-cis,cis-muconate synthase, encoded by WP_001129708.1.
- Dichloromethane + H2O <=> 2 Hydrochloric Acid + formaldehyde in the cytosol. Dichloromethane chloride-lyase (chloride-hydrolysing), encoded by L089_RS0101180 or WP_000281718.1 or L089_RS0122625.
- formaldehyde + Mycothiol + NAD+ <=> H+ + NADH + S-Formylmycothiol in the cytosol. formaldehyde:NAD+ oxidoreductase (mycothiol-formylating), encoded by WP_001289138.1 or L089_RS0111985 or WP_000799937.1.
- Cyclohexylamine + H2O + O2 => Cyclohexanone + Hydrogen peroxide + Ammonium in the cytosol. Cyclohexylamine:oxygen oxidoreductase (deaminating), encoded by L089_RS0107775 or WP_000989187.1.
- 6-Oxohexanoate + H+ <=> Cyclohexan-1,2-dione + H2O in the cytosol. cyclohexane-1,2-dione acylhydrolase (decyclizing), encoded by L089_RS0103280.
- Cyanohydrin <=> hydrogen cyanide + Ketone in the cytosol. Cyanohydrin benzaldehyde-lyase, encoded by WP_001186140.1.
- cis-2-Chlorodienelactone <=> trans-2-Chlorodienelactone in the cytosol. cis-2-Chloro-4-carboxymethylenebut-2-en-1,4-olide cis-trans-isomerase, encoded by L089_RS0103275.
- cis-3-Chloro-2-propene-1-ol + NAD+ <=> cis-3-Chloroallyl aldehyde + H+ + NADH in the cytosol. cis-3-Chloro-2-propene-1-ol:NAD+ oxidoreductase, encoded by WP_000152557.1 or WP_000864924.1 or L089_RS0105025 or L089_RS0116590 or L089_RS0117540.
- Cephalosporin C + H2O <=> Acetate + Deacetylcephalosporin C + H+ in the cytosol. Cephalosporin-C acetylhdrolase, encoded by WP_000213959.1.
- 2,2-Dialkylglycine + 2 H+ + Pyruvate <=> L-alanine + CO2 + Dialkyl ketone in the cytosol. 2,2-Dialkylglycine carboxylyase(amino-transferring), encoded by WP_000780208.1.
- 3,4-Dichloroaniline + Malonyl-CoA <=> N-(3,4-Dichlorophenyl)-malonamate + CoA in the cytosol. Malonyl-CoA:3,4-dichloroaniline N-malonyltransferase, encoded by WP_000200329.1 or L089_RS0117460.
- 5,6-Dihydro-5-fluorouracil + H2O <=> alpha-Fluoro-beta-ureidopropionic acid + H+ in the cytosol. 5,6-dihydro-5-fluorouracil amidohydrolase, encoded by L089_RS0115280.
- 5-Deoxy-5-fluorocytidine + H2O + H+ <=> 5-Deoxy-5-fluorouridine + Ammonium in the cytosol. 5-deoxy-5-fluorocytidine aminohydrolase, encoded by L089_RS0113920.
- H2O + N-Formimino-L-aspartate <=> N-Formyl-L-aspartate + Ammonium in the cytosol. N-Formimino-L-aspartate iminohydrolase, encoded by L089_RS0113845.
- 5-Fluorodeoxyuridine + ATP <=> 5-Fluorodeoxyuridine monophosphate + ADP in the cytosol. ATP:5-fluorodeoxyuridine 5-phosphotransferase, encoded by WP_001173664.1.
- 2-Fluoro-cis,cis-muconate + H+ <=> 5-Fluoromuconolactone in the cytosol. 5-fluoromuconolactone lyase (decyclizing), encoded by WP_001129708.1.
- 5-Fluorouridine + ATP <=> 5-Fluorouridine monophosphate + ADP in the cytosol. ATP:5-fluorouridine 5-phosphotransferase, encoded by WP_021294469.1 or L089_RS0121485.
- 5-Fluorouracil + H+ + 5-Phospho-alpha-D-ribose 1-diphosphate <=> 5-Fluorouridine monophosphate + Diphosphate in the cytosol. 5-fluorouridine monophosphate:diphosphate phospho-alpha-D-ribosyl-transferase, encoded by L089_RS0106855 or WP_000334205.1.
- ATP + Guanidinoethyl methyl phosphate <=> ADP + H+ + N-Phosphoguanidinoethyl methyl phosphate in the cytosol. ATP:guanidinoethyyl-methyl-phosphate phosphotransferase, encoded by L089_RS0115405 or WP_000529555.1.
- Chloral Hydrate + H+ + NADH => Trichloroethanol + H2O + NAD+ in the cytosol. Trichloroethanol:NAD+ Oxidoreductase (EC 1.1.1.1), encoded by L089_RS0116590 or L089_RS0117540 or L089_RS0105025 or WP_000864924.1 or WP_000152557.1.
- 2-Hydroxy-4-hydroxymethyl-benzaldehyde + H2O + NAD+ <=> 4-Hydroxymethylsalicylate + 2 H+ + NADH in the cytosol. 4-Hydroxymethylsalicylaldehyde: NAD+ Oxidoreductase, encoded by WP_001289138.1 or WP_000799937.1 or L089_RS0111985.
- 1-Hydroxy-2-naphthaldehyde + H2O + NAD+ <=> 1-Hydroxy-2-naphthoate + 2 H+ + NADH in the cytosol. 1-Hydroxy-2-naphthaldehyde: NAD+ Oxidoreductase, encoded by WP_000799937.1 or L089_RS0111985 or WP_001289138.1.
- 6-Oxo-2-hydroxycyclohexane-1-carboxyl-CoA + H2O <=> 3-Hydroxypimelyl-CoA + H+ in the cytosol. 2-hydroxy-6-oxocyclohexane-1-carbonyl-CoA hydrolase (decyclizing), encoded by L089_RS0103365 or WP_023243046.1.
- 6-Ketoxycyclohex-1-ene-1-carboxyl-CoA + 2 H2O <=> 3-Hydroxypimelyl-CoA + H+ in the cytosol. 6-oxocyclohex-1-ene-1-carbonyl-CoA hydrolase (decyclizing), encoded by L089_RS0102550 or WP_023243949.1.
- 4-Hydroxy-5-phenyltetrahydro-1,3-oxazin-2-one + NAD+ <=> 5-Phenyl-1,3-oxazinane-2,4-dione + H+ + NADH in the cytosol. 4-hydroxy-5-phenyltetrahydro-1,3-oxazin-2-one:NAD+ oxidoreductase, encoded by WP_000152557.1 or WP_000864924.1 or L089_RS0105025 or L089_RS0117540 or L089_RS0116590.
- 3-Isopropylbut-3-enoyl-CoA + H2O <=> 3-Isopropylbut-3-enoic acid + CoA + 2 H+ in the cytosol. 3-Isopropylbut-3-enoyl-CoA thioesterase, encoded by L089_RS0103365 or WP_023243046.1.
- 4-Isopropenyl-2-ketocyclohexane-1-carboxyl-CoA + H2O <=> 3-Isopropenylpimelyl-CoA + H+ in the cytosol. 4-Isopropenyl-2-oxy-cyclohexanecarboxyl-CoA Hydrolase, encoded by WP_023243949.1 or L089_RS0102550.
- 2-Oxocyclohexane-1-carbonyl-CoA + H2O <=> 2 H+ + Pimeloyl-CoA in the cytosol. 2-Ketocyclohexane-1-carboxyl-CoA Hydrolase, encoded by L089_RS0103365 or WP_023243046.1.
- ATP + Deoxy-5-methylcytidylate <=> 5-Methyldeoxycytidine diphosphate + ADP in the cytosol. ATP:5-methyldeoxycytidine-5-phosphate phosphotransferase, encoded by WP_000224567.1.
- H2O + 2-Hydroxy-3-methylbenzaldehyde + NAD+ <=> 3-Methylsalicylate + 2 H+ + NADH in the cytosol. 3-Methylsalicylaldehyde: NAD+ Oxidoreductase, encoded by L089_RS0111985 or WP_000799937.1 or WP_001289138.1.
- 1-Naphthaldehyde + H2O + NAD+ <=> alpha-Naphthoic acid + 2 H+ + NADH in the cytosol. 1-Naphthaldehyde: NAD+ Oxidoreductase, encoded by WP_001289138.1 or WP_000799937.1 or L089_RS0111985.
- 2-Naphthaldehyde + H2O + NAD+ <=> beta-Naphthoic acid + 2 H+ + NADH in the cytosol. 2-Naphthaldehyde: NAD+ Oxidoreductase, encoded by WP_000799937.1 or L089_RS0111985 or WP_001289138.1.
- 6-Oxo-2-hydroxy-7-(4-chlorophenyl)-3,8,8-trichloroocta-2E,4E,7E- trienoate + H2O <=> 2-(4-Chlorophenyl)-3,3-dichloropropenoate + H+ + 2-Hydroxy-3-chloropenta-2,4-dienoate in the cytosol. 6-Oxo-2-hydroxy-7-(4-chlorophenyl)-3,8,8-trichloroocta-2E,4E,7E-trienoate hydrolase, encoded by L089_RS0102550 or WP_023243949.1.
- H2O + Penicillin <=> H+ + Penicilloic acid in the cytosol. Penicillin hydrolase, encoded by L089_RS0115280.
- H2O + Penicillin G => Benzylpenicilloic acid + H+ in the cytosol. Penicillin G Hydrolase, encoded by L089_RS0115280.
- H2O + Paraoxon <=> 4-nitrophenolate + Diethylphosphoric acid + H+ in the cytosol. Paraoxon Hydrolase, encoded by WP_001526311.1 or L089_RS0113380.
- H2O + Parathion <=> 4-nitrophenolate + Diethylthiophosphoric acid + H+ in the cytosol. Parathion Hydrolase, encoded by WP_001526311.1 or L089_RS0113380.
- 2-Phenyl-1,3-propanediol monocarbamate + NAD+ <=> 3-Carbamoyl-2-phenylpropionaldehyde + H+ + NADH in the cytosol. 2-phenyl-1,3-propanediol monocarbamate:NAD+ oxidoreductase, encoded by WP_000864924.1 or L089_RS0105025 or L089_RS0116590 or L089_RS0117540 or WP_000152557.1.
- NAD+ + trans-3-Chloro-2-propene-1-ol <=> H+ + NADH + trans-3-Chloroallyl aldehyde in the cytosol. trans-3-Chloro-2-propene-1-ol:NAD+ oxidoreductase, encoded by WP_000152557.1 or L089_RS0116590 or L089_RS0117540 or WP_000864924.1 or L089_RS0105025.
- 6-Thioinosine 5-monophosphate + H2O + NAD+ <=> 6-Thioxanthine 5-monophosphate + H+ + NADH in the cytosol. 6-thioinosine 5-monophosphate:NAD+ oxidoreductase, encoded by WP_023243644.1.
- ATP + Viomycin <=> ADP + H+ + O-Phosphoviomycin in the cytosol. ATP:viomycin O-phosphotransferase, encoded by L089_RS0105720 or WP_000002900.1.

Genes: WP_000152557.1, L089_RS0117540, L089_RS0116590, WP_000864924.1, L089_RS0105025, L089_RS0111985, WP_000799937.1, WP_001289138.1, WP_001129708.1, L089_RS0107775, WP_000989187.1, L089_RS0103280, WP_001186140.1, L089_RS0103275, WP_000213959.1, WP_000780208.1, WP_000200329.1, L089_RS0117460, L089_RS0101180, WP_000281718.1, L089_RS0122625, L089_RS0115280, L089_RS0113920, L089_RS0113845, WP_001173664.1, WP_021294469.1, L089_RS0121485, L089_RS0106855, WP_000334205.1, L089_RS0115405, WP_000529555.1, L089_RS0102550, WP_023243949.1, L089_RS0103365, WP_023243046.1, WP_000224567.1, WP_001526311.1, L089_RS0113380, WP_023243644.1, L089_RS0105720, WP_000002900.1

Subsystem: Xenobiotics metabolism